A KEGG organism pathway
Organism: Halobacterium salinarum NRC-34001 (Prokaryotes > Archaea > Methanobacteriota > Halobacterium) (part 3 of 4)
The steps and any description are KEGG's general ones. This genome's genes are matched to them by orthology.

Reaction sequence 47 (genes listed for only part of it):
Step 1: beta-D-Glucose 6-phosphate <=> D-Glucono-1,5-lactone 6-phosphate. beta-D-Glucose 6-phosphate + NAD+ <=> D-Glucono-1,5-lactone 6-phosphate + NADH + H+ (R10907, EC 1.1.1.388). Catalysed by NAD+ dependent glucose-6-phosphate dehydrogenase: LJ422_00595.
Step 2: D-Glucono-1,5-lactone 6-phosphate <=> 6-Phospho-D-gluconate. Reaction R02035. No gene is listed for this step.
Step 3: 6-Phospho-D-gluconate <=> D-Ribulose 5-phosphate. 6-Phospho-D-gluconate + NADP+ <=> D-Ribulose 5-phosphate + CO2 + NADPH + H+ (R01528, EC 1.1.1.44). Catalysed by 6-phosphogluconate dehydrogenase: LJ422_10330. Alternatively: 6-Phospho-D-gluconate + NAD+ <=> D-Ribulose 5-phosphate + CO2 + NADH + H+ (R10221, EC 1.1.1.343). Catalysed by 6-phosphogluconate dehydrogenase: LJ422_10330.

Reaction sequence 48 (genes listed for only part of it):
Step 1: D-Fructose 6-phosphate <=> D-Glucosamine 6-phosphate. L-Glutamine + D-Fructose 6-phosphate <=> L-Glutamate + D-Glucosamine 6-phosphate (R00768, EC 2.6.1.16). Catalysed by glutamine---fructose-6-phosphate transaminase (isomerizing): glmS (LJ422_00025).
Step 2: D-Glucosamine 6-phosphate <=> alpha-D-Glucosamine 1-phosphate. Reaction R02060. No gene is listed for this step.
Step 3: alpha-D-Glucosamine 1-phosphate <=> N-Acetyl-alpha-D-glucosamine 1-phosphate. Acetyl-CoA + alpha-D-Glucosamine 1-phosphate <=> CoA + N-Acetyl-alpha-D-glucosamine 1-phosphate (R05332, EC 2.3.1.157). Catalysed by UDP-N-acetylglucosamine diphosphorylase / glucose-1-phosphate thymidylyltransferase / UDP-N-acetylgalactosamine diphosphorylase / glucosamine-1-phosphate N-acetyltransferase / galactosamine-1-phosphate N-acetyltransferase: LJ422_00055.
Step 4: N-Acetyl-alpha-D-glucosamine 1-phosphate <=> UDP-N-acetyl-alpha-D-glucosamine. UTP + N-Acetyl-alpha-D-glucosamine 1-phosphate <=> Diphosphate + UDP-N-acetyl-alpha-D-glucosamine (R00416, EC 2.7.7.23). Catalysed by UDP-N-acetylglucosamine diphosphorylase / glucose-1-phosphate thymidylyltransferase / UDP-N-acetylgalactosamine diphosphorylase / glucosamine-1-phosphate N-acetyltransferase / galactosamine-1-phosphate N-acetyltransferase: LJ422_00055.

Reaction sequence 49 (genes listed for only part of it):
Step 1: 5-(2-Hydroxyethyl)-4-methylthiazole <=> 4-Methyl-5-(2-phosphooxyethyl)thiazole. Reaction R04448. No gene is listed for this step.
Step 2: New starting compound: 4-Amino-5-hydroxymethyl-2-methylpyrimidine <=> 4-Amino-2-methyl-5-(phosphooxymethyl)pyrimidine. ATP + 4-Amino-5-hydroxymethyl-2-methylpyrimidine <=> ADP + 4-Amino-2-methyl-5-(phosphooxymethyl)pyrimidine (R03471, EC 2.7.1.49). Catalysed by hydroxymethylpyrimidine kinase / phosphomethylpyrimidine kinase / thiamine-phosphate diphosphorylase: thiD.
Step 3: 4-Amino-2-methyl-5-(phosphooxymethyl)pyrimidine <=> 4-Amino-5-hydroxymethyl-2-methylpyrimidine diphosphate. Reaction R04509 (thiD), as in step 4 of reaction sequence 16.
Step 4: 4-Amino-5-hydroxymethyl-2-methylpyrimidine diphosphate + 4-Methyl-5-(2-phosphooxyethyl)thiazole <=> Thiamin monophosphate. 4-Amino-5-hydroxymethyl-2-methylpyrimidine diphosphate + 4-Methyl-5-(2-phosphooxyethyl)thiazole <=> Diphosphate + Thiamin monophosphate (R03223, EC 2.5.1.3). Catalysed by hydroxymethylpyrimidine kinase / phosphomethylpyrimidine kinase / thiamine-phosphate diphosphorylase: thiD.

Reaction sequence 50 (genes listed for only part of it):
Step 1: D-Fructose 6-phosphate <=> D-Glucosamine 6-phosphate. Reaction R00768 (glmS), as in step 1 of reaction sequence 48.
Step 2: D-Glucosamine 6-phosphate <=> D-Galactosamine 6-phosphate. Reaction R12220. No gene is listed for this step.
Step 3: D-Galactosamine 6-phosphate <=> alpha-D-Galactosamine 1-phosphate. Reaction R12221. No gene is listed for this step.
Step 4: alpha-D-Galactosamine 1-phosphate <=> N-Acetyl-alpha-D-galactosamine 1-phosphate. Acetyl-CoA + alpha-D-Galactosamine 1-phosphate <=> CoA + N-Acetyl-alpha-D-galactosamine 1-phosphate (R12242, EC 2.3.1.276). Catalysed by UDP-N-acetylglucosamine diphosphorylase / glucose-1-phosphate thymidylyltransferase / UDP-N-acetylgalactosamine diphosphorylase / glucosamine-1-phosphate N-acetyltransferase / galactosamine-1-phosphate N-acetyltransferase: LJ422_00055.
Step 5: N-Acetyl-alpha-D-galactosamine 1-phosphate <=> UDP-N-acetyl-D-galactosamine. UTP + N-Acetyl-alpha-D-galactosamine 1-phosphate <=> Diphosphate + UDP-N-acetyl-D-galactosamine (R10183, EC 2.7.7.83). Catalysed by UDP-N-acetylglucosamine diphosphorylase / glucose-1-phosphate thymidylyltransferase / UDP-N-acetylgalactosamine diphosphorylase / glucosamine-1-phosphate N-acetyltransferase / galactosamine-1-phosphate N-acetyltransferase: LJ422_00055.

Reaction sequence 51 (genes listed for only part of it):
Step 1: 3-Phospho-D-glycerate <=> 3-Phosphonooxypyruvate. 3-Phospho-D-glycerate + NAD+ <=> 3-Phosphonooxypyruvate + NADH + H+ (R01513, EC 1.1.1.95). Catalysed by D-3-phosphoglycerate dehydrogenase / 2-oxoglutarate reductase: serA (LJ422_09810).
Step 2: 3-Phosphonooxypyruvate <=> O-Phospho-L-serine. Reaction R04173. No gene is listed for this step.
Step 3: O-Phospho-L-serine <=> L-Serine. O-Phospho-L-serine + H2O <=> L-Serine + Orthophosphate (R00582, EC 3.1.3.3). Catalysed by phosphoserine phosphatase: serB (LJ422_09805).

Reaction sequence 52 (genes listed for only part of it):
Step 1: L-Methionine <=> S-Adenosyl-L-methionine. Orthophosphate + Diphosphate + S-Adenosyl-L-methionine <=> ATP + L-Methionine + H2O (R00177, EC 2.5.1.6). Catalysed by S-adenosylmethionine synthetase: LJ422_05300.
Step 2: S-Adenosyl-L-methionine <=> S-Adenosyl-L-homocysteine. Reaction R04858. No gene is listed for this step.
Step 3: S-Adenosyl-L-homocysteine <=> L-Homocysteine. S-Adenosyl-L-homocysteine + H2O <=> Adenosine + L-Homocysteine (R00192, EC 3.13.2.1). Catalysed by adenosylhomocysteinase: LJ422_09080.
Step 4: L-Serine + L-Homocysteine <=> L-Cystathionine. Reaction R01290. No gene is listed for this step.

Reaction sequence 53 (genes listed for only part of it):
Step 1: L-Arginine <=> Agmatine. L-Arginine <=> Agmatine + CO2 (R00566, EC 4.1.1.19). Catalysed by arginine decarboxylase: LJ422_08045.
Step 2: Agmatine <=> Putrescine. Agmatine + H2O <=> Putrescine + Urea (R01157, EC 3.5.3.11). Catalysed by agmatinase: speB (LJ422_07115).
Step 3: New starting compound: S-Adenosyl-L-methionine <=> S-Adenosylmethioninamine. Reaction R00178. No gene is listed for this step.
Step 4: S-Adenosylmethioninamine + Putrescine <=> Spermidine. Reaction R01920. No gene is listed for this step.

Reaction sequence 54 (genes listed for only part of it):
Step 1: Octanoyl-[acp] <=> [Lipoyl-carrier protein E2]-N6-octanoyl-L-lysine. Reaction R12427. No gene is listed for this step.
Step 2: [Lipoyl-carrier protein E2]-N6-octanoyl-L-lysine <=> Enzyme N6-(dihydrolipoyl)lysine. [Lipoyl-carrier protein E2]-N6-octanoyl-L-lysine + [Fe-S] cluster scaffold protein carrying a [4Fe-4S]2+ cluster + 2 S-Adenosyl-L-methionine + 2 Reduced [2Fe-2S] ferredoxin + 8 H+ <=> Enzyme N6-(dihydrolipoyl)lysine + [Fe-S] cluster scaffold protein + 2 Hydrogen sulfide + 4 Fe2+ + 2 L-Methionine + 2 5'-Deoxyadenosine + 2 Oxidized [2Fe-2S] ferredoxin (R12423, EC 2.8.1.8). Catalysed by lipoyl synthase: lipA (LJ422_08940).
Step 3: From the substrate of step 1: Octanoyl-[acp] <=> [Glycine cleavage system H]-N6-octanoyl-L-lysine. Reaction R12428. No gene is listed for this step.
Step 4: [Glycine cleavage system H]-N6-octanoyl-L-lysine <=> Dihydrolipoylprotein. [Glycine cleavage system H]-N6-octanoyl-L-lysine + [Fe-S] cluster scaffold protein carrying a [4Fe-4S]2+ cluster + 2 S-Adenosyl-L-methionine + 2 Reduced [2Fe-2S] ferredoxin + 8 H+ <=> Dihydrolipoylprotein + [Fe-S] cluster scaffold protein + 2 Hydrogen sulfide + 4 Fe2+ + 2 L-Methionine + 2 5'-Deoxyadenosine + 2 Oxidized [2Fe-2S] ferredoxin (R12424, EC 2.8.1.8). Catalysed by lipoyl synthase: lipA.

Reaction sequence 55 (genes listed for only part of it):
Step 1: UDP-N-acetyl-alpha-D-glucosamine <=> UDP-N-acetyl-2-amino-2-deoxy-D-glucuronate. Reaction R00421. No gene is listed for this step.
Step 2: UDP-N-acetyl-2-amino-2-deoxy-D-glucuronate <=> UDP-N-acetyl-D-galactosaminuronic acid (R08706, EC 5.1.3.45). Catalysed by UDP-N-acetylglucosamine/UDP-N-acetyl-alpha-D-glucosaminouronate 4-epimerase: LJ422_00330.
Step 3: From the substrate of step 1: UDP-N-acetyl-alpha-D-glucosamine <=> UDP-N-acetyl-D-galactosamine (R00418, EC 5.1.3.7). Catalysed by UDP-N-acetylglucosamine/UDP-N-acetyl-alpha-D-glucosaminouronate 4-epimerase: LJ422_00330.
Step 4: UDP-N-acetyl-D-galactosamine <=> UDP-N-acetyl-D-galactosaminuronic acid. Reaction R06894. No gene is listed for this step.

Reaction sequence 56 (genes listed for only part of it):
Step 1: D-Mannose <=> D-Mannose 6-phosphate. Reaction R01326. No gene is listed for this step.
Step 2: D-Mannose 6-phosphate <=> D-Mannose 1-phosphate (R01818, EC 5.4.2.8). Catalysed by phosphomannomutase / phosphoglucomutase: glmM (LJ422_08905).
Step 3: D-Mannose 1-phosphate <=> GDP-mannose. GTP + D-Mannose 1-phosphate <=> Diphosphate + GDP-mannose (R00885, EC 2.7.7.13). Catalysed by mannose-1-phosphate guanylyltransferase: LJ422_08700.

Reaction sequence 57 (genes listed for only part of it):
Step 1: Lycopene <=> gamma-Carotene (R05341, EC 5.5.1.19). Catalysed by lycopene beta-cyclase: crtY (LJ422_08590).
Step 2: gamma-Carotene <=> beta-Carotene (R03824, EC 5.5.1.19). Catalysed by lycopene beta-cyclase: crtY.
Step 3: beta-Carotene => beta-Cryptoxanthin. Reaction R07558. No gene is listed for this step.
Step 4: beta-Cryptoxanthin => Zeaxanthin. Reaction R07559. No gene is listed for this step.

Further reactions:
  Acetoacetyl-[acp] <=> (3R)-3-Hydroxybutanoyl-[acyl-carrier protein]. (3R)-3-Hydroxybutanoyl-[acyl-carrier protein] + NADP+ <=> Acetoacetyl-[acp] + NADPH + H+ (R04533, EC 1.1.1.100). Catalysed by 3-oxoacyl-[acyl-carrier protein] reductase: LJ422_08695.
  3-Oxohexanoyl-[acp] <=> (3R)-3-Hydroxyhexanoyl-[acyl-carrier protein]. (3R)-3-Hydroxyhexanoyl-[acyl-carrier protein] + NADP+ <=> 3-Oxohexanoyl-[acp] + NADPH + H+ (R04953, EC 1.1.1.100). Catalysed by 3-oxoacyl-[acyl-carrier protein] reductase: LJ422_08695.
  3-Oxooctanoyl-[acp] <=> (3R)-3-Hydroxyoctanoyl-[acyl-carrier protein]. (3R)-3-Hydroxyoctanoyl-[acyl-carrier protein] + NADP+ <=> 3-Oxooctanoyl-[acp] + NADPH + H+ (R04536, EC 1.1.1.100). Catalysed by 3-oxoacyl-[acyl-carrier protein] reductase: LJ422_08695.
  3-Oxodecanoyl-[acp] <=> (3R)-3-Hydroxydecanoyl-[acyl-carrier protein]. (3R)-3-Hydroxydecanoyl-[acyl-carrier protein] + NADP+ <=> 3-Oxodecanoyl-[acp] + NADPH (R04534, EC 1.1.1.100). Catalysed by 3-oxoacyl-[acyl-carrier protein] reductase: LJ422_08695.
  3-Oxododecanoyl-[acp] <=> (3R)-3-Hydroxydodecanoyl-[acyl-carrier protein]. (3R)-3-Hydroxydodecanoyl-[acyl-carrier protein] + NADP+ <=> 3-Oxododecanoyl-[acp] + NADPH + H+ (R04964, EC 1.1.1.100). Catalysed by 3-oxoacyl-[acyl-carrier protein] reductase: LJ422_08695.
  3-Oxotetradecanoyl-[acp] <=> (3R)-3-Hydroxytetradecanoyl-[acyl-carrier protein]. (3R)-3-Hydroxytetradecanoyl-[acyl-carrier protein] + NADP+ <=> 3-Oxotetradecanoyl-[acp] + NADPH + H+ (R04566, EC 1.1.1.100). Catalysed by 3-oxoacyl-[acyl-carrier protein] reductase: LJ422_08695.
  3-Oxohexadecanoyl-[acp] <=> (3R)-3-Hydroxypalmitoyl-[acyl-carrier protein]. (3R)-3-Hydroxypalmitoyl-[acyl-carrier protein] + NADP+ <=> 3-Oxohexadecanoyl-[acp] + NADPH + H+ (R04543, EC 1.1.1.100). Catalysed by 3-oxoacyl-[acyl-carrier protein] reductase: LJ422_08695.
  3-Oxopalmitoyl-CoA <=> Tetradecanoyl-CoA + Acetyl-CoA. Tetradecanoyl-CoA + Acetyl-CoA <=> CoA + 3-Oxopalmitoyl-CoA (R03991, EC 2.3.1.16). Catalysed by acetyl-CoA acyltransferase: LJ422_08285.
  3-Oxotetradecanoyl-CoA <=> Lauroyl-CoA + Acetyl-CoA. Lauroyl-CoA + Acetyl-CoA <=> CoA + 3-Oxotetradecanoyl-CoA (R03858, EC 2.3.1.16). Catalysed by acetyl-CoA acyltransferase: LJ422_08285.
  3-Oxododecanoyl-CoA <=> Decanoyl-CoA + Acetyl-CoA. Decanoyl-CoA + Acetyl-CoA <=> CoA + 3-Oxododecanoyl-CoA (R04742, EC 2.3.1.16). Catalysed by acetyl-CoA acyltransferase: LJ422_08285.
  3-Oxodecanoyl-CoA <=> Octanoyl-CoA + Acetyl-CoA. Octanoyl-CoA + Acetyl-CoA <=> CoA + 3-Oxodecanoyl-CoA (R03778, EC 2.3.1.16). Catalysed by acetyl-CoA acyltransferase: LJ422_08285.
  3-Oxooctanoyl-CoA <=> Hexanoyl-CoA + Acetyl-CoA. Hexanoyl-CoA + Acetyl-CoA <=> CoA + 3-Oxooctanoyl-CoA (R04747, EC 2.3.1.16). Catalysed by acetyl-CoA acyltransferase: LJ422_08285.
  3-Oxohexanoyl-CoA <=> Butanoyl-CoA + Acetyl-CoA. Acetyl-CoA + Butanoyl-CoA <=> CoA + 3-Oxohexanoyl-CoA (R01177, EC 2.3.1.16, 2.3.1.9). Catalysed by acetyl-CoA C-acetyltransferase: LJ422_02825, LJ422_03785; acetyl-CoA acyltransferase: LJ422_08285.
  Acetyl-CoA <=> Malonyl-CoA. ATP + Acetyl-CoA + HCO3- <=> ADP + Orthophosphate + Malonyl-CoA (R00742, EC 6.4.1.2). Catalysed by acetyl-CoA/propionyl-CoA/long-chain acyl-CoA carboxylase, biotin carboxylase, biotin carboxyl carrier protein: LJ422_06220; acetyl-CoA/propionyl-CoA carboxylase carboxyl transferase subunit: LJ422_06210; acetyl-CoA/propionyl-CoA carboxylase, PccX subunit: LJ422_06215.
  trans,trans-Farnesyl diphosphate <=> Presqualene diphosphate. 2 trans,trans-Farnesyl diphosphate <=> Diphosphate + Presqualene diphosphate (R00702, EC 2.5.1.21). Catalysed by farnesyl-diphosphate farnesyltransferase: LJ422_02840.
  Presqualene diphosphate <=> Squalene. Presqualene diphosphate + NADPH + H+ <=> Diphosphate + Squalene + NADP+ (R02872, EC 2.5.1.21). Catalysed by farnesyl-diphosphate farnesyltransferase: LJ422_02840.
  3-Oxo-OPC8-CoA <=> OPC6-CoA. OPC6-CoA + Acetyl-CoA <=> CoA + 3-Oxo-OPC8-CoA (R07891, EC 2.3.1.16). Catalysed by acetyl-CoA acyltransferase: LJ422_08285.
  3-Oxo-OPC6-CoA <=> OPC4-CoA. OPC4-CoA + Acetyl-CoA <=> CoA + 3-Oxo-OPC6-CoA (R07895, EC 2.3.1.16). Catalysed by acetyl-CoA acyltransferase: LJ422_08285.
  3-Oxo-OPC4-CoA <=> (+)-7-Isojasmonic acid CoA. (+)-7-Isojasmonic acid CoA + Acetyl-CoA <=> CoA + 3-Oxo-OPC4-CoA (R07899, EC 2.3.1.16). Catalysed by acetyl-CoA acyltransferase: LJ422_08285.
  (2S)-Ethylmalonyl-CoA <=> (2R)-Ethylmalonyl-CoA (R09979, EC 5.1.99.1). Catalysed by methylmalonyl-CoA/ethylmalonyl-CoA epimerase: mce.
  D-Fructose 1,6-bisphosphate <=> D-Fructose 6-phosphate. D-Fructose 1,6-bisphosphate + H2O <=> D-Fructose 6-phosphate + Orthophosphate (R00762, EC 3.1.3.11). Catalysed by fructose-1,6-bisphosphatase I: LJ422_02860.
  D-Erythrose 4-phosphate + Glycerone phosphate <=> Sedoheptulose 1,7-bisphosphate. Sedoheptulose 1,7-bisphosphate <=> Glycerone phosphate + D-Erythrose 4-phosphate (R01829, EC 4.1.2.13). Catalysed by fructose-bisphosphate aldolase, class I: fba1.
  D-Ribose 5-phosphate <=> D-Ribulose 5-phosphate (R01056, EC 5.3.1.6). Catalysed by ribose 5-phosphate isomerase A: rpiA (LJ422_09170).
  7,8-Dihydroneopterin 3'-triphosphate <=> 7,8-Dihydroneopterin. 7,8-Dihydroneopterin 3'-triphosphate + 3 H2O <=> 7,8-Dihydroneopterin + 3 Orthophosphate (R04620, EC 3.1.3.1). Catalysed by alkaline phosphatase: LJ422_11270.
  7,8-Dihydroneopterin <=> 6-(Hydroxymethyl)-7,8-dihydropterin. 7,8-Dihydroneopterin <=> Glycolaldehyde + 6-(Hydroxymethyl)-7,8-dihydropterin (R03504, EC 4.1.2.25). Catalysed by dihydroneopterin aldolase: LJ422_00590.
  6-(Hydroxymethyl)-7,8-dihydropterin <=> 6-Hydroxymethyl-7,8-dihydropterin diphosphate. ATP + 6-(Hydroxymethyl)-7,8-dihydropterin <=> AMP + 6-Hydroxymethyl-7,8-dihydropterin diphosphate (R03503, EC 2.7.6.3). Catalysed by 2-amino-4-hydroxy-6-hydroxymethyldihydropteridine diphosphokinase: LJ422_05485.
  6-(Hydroxymethyl)-7,8-dihydropterin <=> Dihydropteroate. 6-(Hydroxymethyl)-7,8-dihydropterin + 4-Aminobenzoate <=> Dihydropteroate + H2O (R03066, EC 2.5.1.15). Catalysed by dihydropteroate synthase: LJ422_05490; dihydrofolate synthase / dihydropteroate synthase: folP (LJ422_01740).
  6-Hydroxymethyl-7,8-dihydropterin diphosphate <=> Dihydropteroate. 6-Hydroxymethyl-7,8-dihydropterin diphosphate + 4-Aminobenzoate <=> Diphosphate + Dihydropteroate (R03067, EC 2.5.1.15). Catalysed by dihydropteroate synthase: LJ422_05490; dihydrofolate synthase / dihydropteroate synthase: folP.
  Dihydropteroate <=> Dihydrofolate. ATP + Dihydropteroate + L-Glutamate <=> ADP + Orthophosphate + Dihydrofolate (R02237, EC 6.3.2.12). Catalysed by dihydrofolate synthase / dihydropteroate synthase: folP.
  Geranylgeranyl diphosphate <=> Prephytoene diphosphate. 2 Geranylgeranyl diphosphate <=> Diphosphate + Prephytoene diphosphate (R02065, EC 2.5.1.32). Catalysed by 15-cis-phytoene synthase: LJ422_05930, LJ422_06785.
  Prephytoene diphosphate <=> 15-cis-Phytoene. Prephytoene diphosphate <=> Diphosphate + 15-cis-Phytoene (R04218, EC 2.5.1.32). Catalysed by 15-cis-phytoene synthase: LJ422_05930, LJ422_06785.
  (S)-3-Methyl-2-oxopentanoic acid <=> L-Isoleucine. L-Isoleucine + 2-Oxoglutarate <=> (S)-3-Methyl-2-oxopentanoic acid + L-Glutamate (R02199, EC 2.6.1.42). Catalysed by branched-chain amino acid aminotransferase: LJ422_01640, LJ422_08530.
  5-Oxopentanoate <=> Glutarate. 5-Oxopentanoate + NAD+ + H2O <=> Glutarate + NADH + H+ (R02401, EC 1.2.1.20). Catalysed by succinate-semialdehyde dehydrogenase / glutarate-semialdehyde dehydrogenase: LJ422_03315.
  Glutaryl-CoA <=> Crotonoyl-CoA. Glutaryl-CoA + Electron-transferring flavoprotein <=> Crotonoyl-CoA + Reduced electron-transferring flavoprotein + CO2 (R02488, EC 1.3.8.6). Catalysed by glutaryl-CoA dehydrogenase: LJ422_10095.
  alpha-D-Glucose 6-phosphate <=> beta-D-Glucose 6-phosphate (R02739, EC 5.3.1.9). Catalysed by glucose-6-phosphate isomerase: LJ422_08015.
  L-Glutamate <=> L-Glutamyl-tRNA(Glu). tRNA(Glu) + L-Glutamate + ATP <=> L-Glutamyl-tRNA(Glu) + Diphosphate + AMP (R05578, EC 6.1.1.17). Catalysed by glutamyl-tRNA synthetase: LJ422_04715.
  2-Phosphoglycolate <=> Glycolate. 2-Phosphoglycolate + H2O <=> Glycolate + Orthophosphate (R01334, EC 3.1.3.18). Catalysed by phosphoglycolate phosphatase: LJ422_06025, LJ422_07140; phosphoglycolate phosphatase: LJ422_02970.
  3-Ketoglutaryl-[acp] methyl ester <=> 3-Hydroxyglutaryl-[acp] methyl ester. 3-Ketoglutaryl-[acp] methyl ester + NADPH + H+ <=> 3-Hydroxyglutaryl-[acp] methyl ester + NADP+ (R10116, EC 1.1.1.100). Catalysed by 3-oxoacyl-[acyl-carrier protein] reductase: LJ422_08695.
  3-Ketopimeloyl-[acp] methyl ester <=> 3-Hydroxypimeloyl-[acp] methyl ester. 3-Ketopimeloyl-[acp] methyl ester + NADPH + H+ <=> 3-Hydroxypimeloyl-[acp] methyl ester + NADP+ (R10120, EC 1.1.1.100). Catalysed by 3-oxoacyl-[acyl-carrier protein] reductase: LJ422_08695.
  Adenylyl-[sulfur-carrier protein] <=> Thiocarboxy-[sulfur-carrier protein]. [Enzyme]-S-sulfanylcysteine + Adenylyl-[sulfur-carrier protein] + Reduced acceptor <=> AMP + Thiocarboxy-[sulfur-carrier protein] + [Enzyme]-cysteine + Acceptor (R07461, EC 2.8.1.4). Catalysed by tRNA uracil 4-sulfurtransferase: LJ422_05305.
  UDP-glucose <=> UDP-glucuronate. UDP-glucose + H2O + 2 NAD+ <=> UDP-glucuronate + 2 NADH + 2 H+ (R00286, EC 1.1.1.22). Catalysed by UDPglucose 6-dehydrogenase: LJ422_00220, LJ422_04290.
  (3S)-3-Hydroxyadipyl-CoA <=> 3-Oxoadipyl-CoA. (3S)-3-Hydroxyadipyl-CoA + NAD+ <=> 3-Oxoadipyl-CoA + NADH + H+ (R06941, EC 1.1.1.157). Catalysed by 3-hydroxybutyryl-CoA dehydrogenase: LJ422_02845.
  3-Oxoadipyl-CoA <=> Succinyl-CoA. Succinyl-CoA + Acetyl-CoA <=> CoA + 3-Oxoadipyl-CoA (R00829, EC 2.3.1.16). Catalysed by acetyl-CoA acyltransferase: LJ422_08285.
  3-Hydroxy-L-kynurenine <=> 3-Hydroxyanthranilate. 3-Hydroxy-L-kynurenine + H2O <=> 3-Hydroxyanthranilate + L-Alanine (R02668, EC 3.7.1.3). Catalysed by kynureninase: LJ422_03725.
  Oxaloacetate + Propanoyl-CoA <=> 2-Methylcitrate. 2-Methylcitrate + CoA <=> Propanoyl-CoA + Oxaloacetate + H2O (R00931, EC 2.3.3.5). Catalysed by 2-methylcitrate synthase: LJ422_08450.
  L-Leucine <=> 4-Methyl-2-oxopentanoate. L-Leucine + 2-Oxoglutarate <=> 4-Methyl-2-oxopentanoate + L-Glutamate (R01090, EC 2.6.1.42). Catalysed by branched-chain amino acid aminotransferase: LJ422_01640, LJ422_08530.
  Oxaloacetate <=> L-Aspartate. L-Aspartate + 2-Oxoglutarate <=> Oxaloacetate + L-Glutamate (R00355, EC 2.6.1.1). Catalysed by aspartate aminotransferase: LJ422_02100, LJ422_02635.
  5-Formyl-5,6,7,8-tetrahydromethanopterin <=> 5,10-Methenyltetrahydromethanopterin. 5,10-Methenyltetrahydromethanopterin + H2O <=> 5-Formyl-5,6,7,8-tetrahydromethanopterin + H+ (R03464, EC 3.5.4.27). Catalysed by methenyltetrahydromethanopterin cyclohydrolase: mch (LJ422_06805).
  Indoleglycerol phosphate <=> Indole. Indoleglycerol phosphate <=> Indole + D-Glyceraldehyde 3-phosphate (R02340, EC 4.2.1.20). Catalysed by tryptophan synthase alpha chain: trpA; tryptophan synthase beta chain: trpB.
  7,8-Dihydroneopterin 3'-triphosphate <=> 6-Carboxy-5,6,7,8-tetrahydropterin. 7,8-Dihydroneopterin 3'-triphosphate + H2O <=> 6-Carboxy-5,6,7,8-tetrahydropterin + Acetaldehyde + Triphosphate (R09959, EC 4.1.2.50). Catalysed by 6-pyruvoyltetrahydropterin/6-carboxytetrahydropterin synthase: LJ422_04200, LJ422_11290.
  6-Carboxy-5,6,7,8-tetrahydropterin <=> 7-Carboxy-7-carbaguanine. 6-Carboxy-5,6,7,8-tetrahydropterin <=> 7-Carboxy-7-carbaguanine + Ammonia (R10002, EC 4.3.99.3). Catalysed by 7-carboxy-7-deazaguanine synthase: LJ422_11285.
  7-Carboxy-7-carbaguanine <=> 7-Cyano-7-carbaguanine. 2 ATP + Ammonia + 7-Carboxy-7-carbaguanine <=> 2 AMP + 2 Diphosphate + 7-Cyano-7-carbaguanine (R09978, EC 6.3.4.20). Catalysed by 7-cyano-7-deazaguanine synthase: queC (LJ422_11280).
  Acetate <=> Acetyl-CoA. ATP + Acetate + CoA <=> AMP + Diphosphate + Acetyl-CoA (R00235, EC 6.2.1.1). Catalysed by acetyl-CoA synthetase: LJ422_02030, acs (LJ422_04080).
  IMP <=> Inosine. IMP + H2O <=> Inosine + Orthophosphate (R01126, EC 3.1.3.5). Catalysed by 5'/3'-nucleotidase: surE (LJ422_05085).
  AMP <=> Adenosine. AMP + H2O <=> Adenosine + Orthophosphate (R00183, EC 3.1.3.5). Catalysed by 5'/3'-nucleotidase: surE.
  Thiamin monophosphate <=> Thiamine. Thiamin monophosphate + H2O <=> Thiamine + Orthophosphate (R02135, EC 3.1.3.1). Catalysed by alkaline phosphatase: LJ422_11270.
  2-trans,6-trans-Farnesal <=> Farnesoic acid. 2-trans,6-trans-Farnesal + NAD+ + H2O <=> Farnesoic acid + NADH + H+ (R08146, EC 1.2.1.3). Catalysed by aldehyde dehydrogenase (NAD+): LJ422_03185, LJ422_10175.
  L-Threonine <=> 2-Oxobutanoate. L-Threonine <=> 2-Oxobutanoate + Ammonia (R00996, EC 4.3.1.19). Catalysed by threonine dehydratase: ilvA (LJ422_08440).
  L-Cystathionine <=> L-Cysteine. L-Cystathionine + H2O <=> L-Cysteine + Ammonia + 2-Oxobutanoate (R01001, EC 4.4.1.1). Catalysed by cystathionine gamma-lyase: LJ422_03275.
  7,8-Dihydroneopterin 3'-triphosphate <=> 6-Pyruvoyltetrahydropterin. 7,8-Dihydroneopterin 3'-triphosphate <=> 6-Pyruvoyltetrahydropterin + Triphosphate (R04286, EC 4.2.3.12). Catalysed by 6-pyruvoyltetrahydropterin/6-carboxytetrahydropterin synthase: LJ422_04200, LJ422_11290.
  L-Tyrosine <=> Tyramine. L-Tyrosine <=> Tyramine + CO2 (R00736, EC 4.1.1.25). Catalysed by tyrosine decarboxylase / aspartate 1-decarboxylase: mfnA.
  Ammonia <=> L-Glutamine. ATP + L-Glutamate + Ammonia <=> ADP + Orthophosphate + L-Glutamine (R00253, EC 6.3.1.2). Catalysed by glutamine synthetase: glnA (LJ422_08405).
  Very-long-chain acyl-CoA <=> Very-long-chain alpha-carboxyacyl-CoA. ATP + Very-long-chain acyl-CoA + HCO3- <=> ADP + Orthophosphate + Very-long-chain alpha-carboxyacyl-CoA (R13256, EC 6.4.1.-). Catalysed by acetyl-CoA/propionyl-CoA/long-chain acyl-CoA carboxylase, biotin carboxylase, biotin carboxyl carrier protein: LJ422_06220.
  (2R)-3-Sulfolactate <=> 3-Sulfopyruvate. (2R)-3-Sulfolactate + NAD+ <=> 3-Sulfopyruvate + NADH + H+ (R07136, EC 1.1.1.37). Catalysed by malate dehydrogenase: LJ422_09570.
  L-Aspartate 4-semialdehyde <=> L-2,4-Diaminobutanoate. L-Glutamate + L-Aspartate 4-semialdehyde <=> 2-Oxoglutarate + L-2,4-Diaminobutanoate (R06977, EC 2.6.1.76). Catalysed by diaminobutyrate-2-oxoglutarate transaminase: LJ422_10950.
  L-Serine <=> Pyruvate. L-Serine <=> Pyruvate + Ammonia (R00220, EC 4.3.1.19). Catalysed by threonine dehydratase: ilvA.
  3-Aminopropanal <=> beta-Alanine. 3-Aminopropanal + NAD+ + H2O <=> beta-Alanine + NADH + H+ (R00904, EC 1.2.1.3). Catalysed by aldehyde dehydrogenase (NAD+): LJ422_03185, LJ422_10175.
  D-Glucose 1-phosphate <=> dTDP-glucose. dTTP + D-Glucose 1-phosphate <=> Diphosphate + dTDP-glucose (R02328, EC 2.7.7.24). Catalysed by glucose-1-phosphate thymidylyltransferase: LJ422_00030, LJ422_00225, LJ422_00320, LJ422_01655, LJ422_04315; UDP-N-acetylglucosamine diphosphorylase / glucose-1-phosphate thymidylyltransferase / UDP-N-acetylgalactosamine diphosphorylase / glucosamine-1-phosphate N-acetyltransferase / galactosamine-1-phosphate N-acetyltransferase: LJ422_00055.
  L-Glutamate + L-Cysteine <=> gamma-L-Glutamyl-L-cysteine. ATP + L-Glutamate + L-Cysteine <=> ADP + Orthophosphate + gamma-L-Glutamyl-L-cysteine (R00894, EC 6.3.2.2). Catalysed by glutamate---cysteine ligase / carboxylate-amine ligase: LJ422_05700.
  1D-myo-Inositol 3-phosphate <=> myo-Inositol. 1D-myo-Inositol 3-phosphate + H2O <=> myo-Inositol + Orthophosphate (R01187, EC 3.1.3.25). Catalysed by myo-inositol-1(or 4)-monophosphatase: LJ422_05620.
  N4-Acetylaminobutanal <=> 4-Acetamidobutanoate. N4-Acetylaminobutanal + NAD+ + H2O <=> 4-Acetamidobutanoate + NADH + H+ (R05050, EC 1.2.1.3). Catalysed by aldehyde dehydrogenase (NAD+): LJ422_03185, LJ422_10175.
  (S)-Malate <=> Pyruvate + CO2. (S)-Malate + NADP+ <=> Pyruvate + CO2 + NADPH + H+ (R00216, EC 1.1.1.40). Catalysed by malate dehydrogenase (oxaloacetate-decarboxylating)(NADP+): LJ422_06565.
  3'-Phosphoadenylyl sulfate <=> Sulfite. Thioredoxin + 3'-Phosphoadenylyl sulfate <=> Thioredoxin disulfide + Sulfite + Adenosine 3',5'-bisphosphate (R02021, EC 1.8.4.8). Catalysed by phosphoadenosine phosphosulfate reductase: LJ422_01920.
  UDP-alpha-D-galactose <=> UDP-glucose. UDP-glucose <=> UDP-alpha-D-galactose (R00291, EC 5.1.3.2). Catalysed by UDP-glucose 4-epimerase: LJ422_03110.
  2,5-Dioxopentanoate <=> 2-Oxoglutarate. 2,5-Dioxopentanoate + NADP+ + H2O <=> 2-Oxoglutarate + NADPH + H+ (R00264, EC 1.2.1.3). Catalysed by aldehyde dehydrogenase (NAD+): LJ422_03185, LJ422_10175.
  L-Proline <=> (S)-1-Pyrroline-5-carboxylate. L-Proline + Quinone <=> (S)-1-Pyrroline-5-carboxylate + Hydroquinone (R01253, EC 1.5.5.2). Catalysed by proline dehydrogenase: LJ422_08520.
  GMP <=> Guanosine. GMP + H2O <=> Guanosine + Orthophosphate (R01227, EC 3.1.3.5). Catalysed by 5'/3'-nucleotidase: surE.
  alpha-D-Glucose 6-phosphate <=> D-Glucose 1-phosphate. D-Glucose 1-phosphate <=> alpha-D-Glucose 6-phosphate (R00959, EC 5.4.2.2). Catalysed by phosphomannomutase / phosphoglucomutase: glmM.
  Phosphatidylserine <=> Phosphatidylethanolamine. Phosphatidylserine <=> Phosphatidylethanolamine + CO2 (R02055, EC 4.1.1.65). Catalysed by phosphatidylserine decarboxylase: LJ422_09100.
  Dihydrolipoylprotein <=> Enzyme N6-(dihydrolipoyl)lysine. Dihydrolipoylprotein + Lipoyl-carrier protein E2 <=> Glycine cleavage system H + Enzyme N6-(dihydrolipoyl)lysine (R12432, EC 2.3.1.204). Catalysed by lipoyl-[GcvH]:protein N-lipoyltransferase: LJ422_10265.
  L-Arogenate <=> L-Phenylalanine. L-Arogenate <=> L-Phenylalanine + H2O + CO2 (R00691, EC 4.2.1.51). Catalysed by prephenate dehydratase: pheA.
  D-Glucose 1-phosphate <=> D-Glucose 6-phosphate (R08639, EC 5.4.2.2). Catalysed by phosphomannomutase / phosphoglucomutase: glmM.
  Hexadecanoic acid <=> Palmitoyl-CoA. ATP + Hexadecanoic acid + CoA <=> AMP + Palmitoyl-CoA + Diphosphate (R01280, EC 6.2.1.3). Catalysed by long-chain-fatty-acid---CoA ligase: LJ422_05465, LJ422_08305.
  Ubiquinone + NADH + H+ => Ubiquinol + NAD+. Ubiquinone + NADH + H+ + 4 H+ <=> Ubiquinol + NAD+ + 4 H+ (R11945, EC 7.1.1.2). Catalysed by NADH-quinone oxidoreductase subunit A: LJ422_02660; NADH-quinone oxidoreductase subunit B: LJ422_02665; NADH-quinone oxidoreductase subunit H: LJ422_02675; NADH-quinone oxidoreductase subunit I: LJ422_02680; NADH-quinone oxidoreductase subunit J: LJ422_02685, LJ422_02690; NADH-quinone oxidoreductase subunit K: nuoK (LJ422_02695); NADH-quinone oxidoreductase subunit L: nuoL (LJ422_02700); NADH-quinone oxidoreductase subunit M: LJ422_02705; NADH-quinone oxidoreductase subunit N: LJ422_02710; NADH-quinone oxidoreductase subunit C/D: LJ422_02670.
  D-Ribose 5-phosphate <=> 5-Phospho-alpha-D-ribose 1-diphosphate. ATP + D-Ribose 5-phosphate <=> AMP + 5-Phospho-alpha-D-ribose 1-diphosphate (R01049, EC 2.7.6.1). Catalysed by ribose-phosphate pyrophosphokinase: LJ422_08890.
  (Glc)3 (GlcNAc)2 (Man)9 (PP-Dol)1 + Protein asparagine <=> Dolichyl diphosphate + (Glc)3 (GlcNAc)2 (Man)9 (Asn)1. Protein asparagine + G00008 <=> Dolichyl diphosphate + G00009 (R05976, EC 2.4.99.18). Catalysed by dolichyl-diphosphooligosaccharide---protein glycosyltransferase: LJ422_00020.
  D-Ribose 5-phosphate + D-Glyceraldehyde 3-phosphate + L-Glutamine <=> Pyridoxal phosphate. D-Ribose 5-phosphate + D-Glyceraldehyde 3-phosphate + L-Glutamine <=> Pyridoxal phosphate + L-Glutamate + 3 H2O + Orthophosphate (R10089, EC 4.3.3.6). Catalysed by pyridoxal 5'-phosphate synthase pdxS subunit: pdxS (LJ422_07225); pyridoxal 5'-phosphate synthase pdxT subunit: pdxT (LJ422_10505).
  2-Oxoadipate <=> Glutaryl-CoA. 2-Oxoadipate + CoA + NAD+ <=> Glutaryl-CoA + CO2 + NADH + H+ (R01933, EC 1.2.1.-). Catalysed by dihydrolipoyl dehydrogenase: lpdA.
  Cadaverine <=> N-Hydroxycadaverine. Cadaverine + FADH2 + Oxygen <=> N-Hydroxycadaverine + FAD + H2O (R13598, EC 1.14.13.-). Catalysed by putrescine/cadaverine/1,3-diaminopropane N-hydroxylase: LJ422_10970.
  3-Oxostearoyl-[acp] <=> (3R)-3-Hydroxyoctadecanoyl-[acyl-carrier protein]. 3-Oxostearoyl-[acp] + NADPH + H+ <=> (3R)-3-Hydroxyoctadecanoyl-[acyl-carrier protein] + NADP+ (R07763, EC 1.1.1.100). Catalysed by 3-oxoacyl-[acyl-carrier protein] reductase: LJ422_08695.
  Octanoic acid <=> [Lipoyl-carrier protein E2]-N6-octanoyl-L-lysine. ATP + Octanoic acid + Lipoyl-carrier protein E2 <=> [Lipoyl-carrier protein E2]-N6-octanoyl-L-lysine + AMP + Diphosphate (R12429, EC 6.3.1.20). Catalysed by lipoate---protein ligase: LJ422_00850, LJ422_11110.
  Acetoacetyl-CoA <=> (S)-3-Hydroxybutanoyl-CoA. (S)-3-Hydroxybutanoyl-CoA + NADP+ <=> Acetoacetyl-CoA + NADPH + H+ (R01976, EC 1.1.1.157). Catalysed by 3-hydroxybutyryl-CoA dehydrogenase: LJ422_02845.
  3-Oxopropanoate <=> beta-Alanine. beta-Alanine + 2-Oxoglutarate <=> 3-Oxopropanoate + L-Glutamate (R00908, EC 2.6.1.19). Catalysed by 4-aminobutyrate aminotransferase: LJ422_06190.
  Propanoyl-CoA <=> 2-Methylacetoacetyl-CoA. Propanoyl-CoA + Acetyl-CoA <=> CoA + 2-Methylacetoacetyl-CoA (R00927, EC 2.3.1.16). Catalysed by acetyl-CoA acyltransferase: LJ422_08285.
  L-Glutamate <=> L-Glutamine. L-Glutamine + H2O <=> L-Glutamate + Ammonia (R00256, EC 3.5.1.2, 6.3.5.5). Catalysed by carbamoyl-phosphate synthase large subunit: carB; carbamoyl-phosphate synthase small subunit: carA; phosphoribosylformylglycinamidine synthase subunit PurQ / glutaminase: purQ.
  2-Oxoglutarate <=> L-Glutamate. L-Glutamate + NAD+ + H2O <=> 2-Oxoglutarate + Ammonia + NADH + H+ (R00243, EC 1.4.1.3). Catalysed by glutamate dehydrogenase (NAD(P)+): gdhB, gdhA1, gdhA2.
  (4R)-4-Hydroxy-2-oxoglutarate <=> L-erythro-4-Hydroxyglutamate. L-erythro-4-Hydroxyglutamate + 2-Oxoglutarate <=> (4R)-4-Hydroxy-2-oxoglutarate + L-Glutamate (R05052, EC 2.6.1.1). Catalysed by aspartate aminotransferase: LJ422_02100, LJ422_02635.
  Glycine <=> L-Threonine. L-Threonine <=> Glycine + Acetaldehyde (R00751, EC 4.1.2.48). Catalysed by threonine aldolase: LJ422_09890.
  Ammonia <=> Carbamoyl phosphate. ATP + Ammonia + HCO3- <=> ADP + Carbamoyl phosphate + H2O (R00150, EC 2.7.2.2). Catalysed by carbamate kinase: arcC (LJ422_11325).
  Acetate <=> Acetyl-CoA. ATP + Acetate + CoA <=> ADP + Acetyl-CoA + Orthophosphate (R00229, EC 6.2.1.13). Catalysed by acetate---CoA ligase (ADP-forming): LJ422_03825.
  Acetate <=> Acetyl adenylate. ATP + Acetate <=> Diphosphate + Acetyl adenylate (R00316, EC 6.2.1.1). Catalysed by acetyl-CoA synthetase: LJ422_02030, acs.
  Acetyl adenylate <=> Acetyl-CoA. Acetyl adenylate + CoA <=> AMP + Acetyl-CoA (R00236, EC 6.2.1.1). Catalysed by acetyl-CoA synthetase: LJ422_02030, acs.
  Acetaldehyde <=> Acetate. Acetaldehyde + NAD+ + H2O <=> Acetate + NADH + H+ (R00710, EC 1.2.1.3). Catalysed by aldehyde dehydrogenase (NAD+): LJ422_03185, LJ422_10175.
  alpha-D-Ribose 1,2-cyclic phosphate 5-phosphate <=> D-Ribose 1,5-bisphosphate. alpha-D-Ribose 1,2-cyclic phosphate 5-phosphate + H2O <=> D-Ribose 1,5-bisphosphate (R10205, EC 3.1.4.55). Catalysed by phosphoribosyl 1,2-cyclic phosphate phosphodiesterase: LJ422_08270.
  (S)-Lactate <=> Lactoyl-CoA. Lactoyl-CoA + Propanoate <=> (S)-Lactate + Propanoyl-CoA (R01449, EC 2.8.3.1). Catalysed by propionate CoA-transferase: LJ422_11260.
  Pyruvate <=> L-Cysteine. L-Cysteine + H2O <=> Hydrogen sulfide + Pyruvate + Ammonia (R00782, EC 4.4.1.1). Catalysed by cystathionine gamma-lyase: LJ422_03275.
  L-Cystine <=> Thiocysteine. L-Cystine + H2O <=> Pyruvate + Ammonia + Thiocysteine (R02408, EC 4.4.1.1). Catalysed by cystathionine gamma-lyase: LJ422_03275.
  L-Cysteate <=> 3-Sulfopyruvate. L-Cysteate + 2-Oxoglutarate <=> 3-Sulfopyruvate + L-Glutamate (R02433, EC 2.6.1.1). Catalysed by aspartate aminotransferase: LJ422_02100, LJ422_02635.

Name of this pathway: Metabolic pathways - Halobacterium salinarum NRC-34001
KEGG pathway hanr01100
